1496.2543.PATRIC.KEGGprot.bhi (csbl/cdifficile_diet_interactions), a genome-scale metabolic model of an organism or community that the file does not name: subsystems with one or two reactions
The model file names no subsystems; reactions are grouped by the subsystem or pathway that their identifiers have in BiGG, VMH, KEGG or MetaCyc, so a group may be only a fragment of its pathway.
Identifiers like lgo:JCM16774_1759 are KEGG genes, often of other species, which seem to stand in for this genome's matching genes.

pyruvate fermentation to acetate and lactate I
- NAD + CoA + Pyruvate <-> NADH + CO2 + Acetyl-CoA in the cytosol. Pyruvate Dehydrogenase (EC 1.2.1.-, 1.2.1.M10, 1.2.4.1), encoded by lgo:JCM16774_1759 or cdc:CD196_0039 or cdc:CD196_0040 or lhf:JCM16775_0837 or cdc:CD196_0669.

S-methyl-5'-thioadenosine degradation III
- 5-Methylthioadenosine + H2O + H+ <-> 5'-Deoxy-5'-methylthioinosine + NH3 in the cytosol. S-Methyl-5'-Thioadenosine Amidohydrolase (EC 3.5.4.31), encoded by cdc:CD196_2546 or cdf:CD630_20820 or abao:BEQ56_08585 or barc:AOA65_0527 or cdc:CD196_1953.

Synthesis and degradation of ketone bodies
- (R)-3-Hydroxybutanoate + NAD <-> Acetoacetate + NADH + H+ in the cytosol. 3-Hydroxybutanoate:Nad+ Oxidoreductase, Glyoxysome (EC 1.1.1.30), encoded by cdf:CD630_26790.
- HMG-CoA -> Acetyl-CoA + Acetoacetate in the cytosol. Hydroxymethylglutaryl Coenzyme A Lyase (EC 4.1.3.4), encoded by cdc:CD196_0747.

Carbon fixation pathways in prokaryotes
- Corrinoid + H+ + 5-Methyltetrahydrofolate <-> Methylcorrinoid + Tetrahydrofolate in the cytosol. 5-Methyltetrahydrofolate:Corrinoid Co-Methyltransferase (EC 2.1.1.-, 2.1.1.258, 2.3.1.169), encoded by cdf:CD630_07270.
- Succinyl-CoA + L-Malate <-> Malyl-CoA + Succinate in the cytosol. Succinyl-Coa:Malate Coa-Transferase (EC 2.8.3.-, 2.8.3.22), encoded by cau:Caur_0178.

Fatty acid elongation
- Acetyl-CoA + Butyryl-CoA <-> 3-Oxohexanoyl-CoA + CoA in the cytosol. Acetyl-Coa C-Acyltransferase, Putative / 3-Ketoacyl-Coa Thiolase, Putative (EC 2.3.1.16, 2.3.1.9), encoded by cdc:CD196_2517 or cdf:CD630_10590 or cdc:CD196_2758.
- H2O + Palmitoyl-CoA -> CoA + H+ + Palmitate in the cytosol. Palmitoyl-Coa Deacylase (EC 3.1.2.2, 3.1.2.22), encoded by rst:ATY39_10555 or hhy:Halhy_3688.

Butirosin and neomycin biosynthesis
- FMNH2 + NAD <-> FMN + NADH + H+ in the cytosol. FMNH2:NAD+ oxidoreductase (EC 1.5.1.-, 1.5.1.29, 1.5.1.39), encoded by bay:RBAM_004110 or mpi:Mpet_2012 or fpa:FPR_06350.
- NADPH + FMN + H+ <-> NADP + FMNH2 in the cytosol. FMN reductase (EC 1.5.1.-, 1.5.1.29, 1.5.1.38), encoded by bay:RBAM_004110 or mpi:Mpet_2012 or bmur:ABE28_013650 or fpa:FPR_06350.

Carotenoid biosynthesis
- Lycopene -> gamma-Carotene in the cytosol. Lycopene Beta-Cyclase (EC 5.5.1.19), encoded by ava:Ava_4521.

dTDP-3-acetamido-alpha-D-fucose biosynthesis
- dTDP-4-oxo-6-deoxy-D-glucose <-> TDP-3-keto-6-deoxy--alphaD-galactose in the cytosol. Dtdp-4-Dehydro-6-Deoxy-Alpha-D-Glucopyranose:Dtdp-3-Dehydro-6-Deoxy-Alpha-D-Galactopyranose Isomerase (EC 5.3.2.3), encoded by ag:AAS55720.
- dTDP-3-amino-3,6-dideoxy-alpha-D-galactopyranose + 2-Oxoglutarate <-> TDP-3-keto-6-deoxy--alphaD-galactose + L-Glutamate in the cytosol. Dtdp-3-Amino-3,6-Dideoxy-Alpha-D-Galactopyranose:2-Oxoglutarate Aminotransferase (EC 2.6.1.90), encoded by ag:AAS55722.

trehalose degradation I (low osmolarity)
- H2O + Trehalose 6-phosphate <-> beta-D-Glucose + beta-D-Glucose 6-phosphate in the cytosol. R06113 (EC 3.2.1.122, 3.2.1.93), encoded by cdc:CD196_2847 or cdc:CD196_2354 or cdf:CD630_08640 or cdc:CD196_2883 or pdc:CDIF630_01494 or elp:P12B_c3817.

C5-Branched dibasic acid metabolism
- S-Citramalate + Succinyl-CoA <-> L-Citramalyl-CoA + Succinate in the cytosol. Succinyl-CoA:citramalate CoA-transferase (EC 2.8.3.7), encoded by cau:Caur_0178.

Biosynthesis of ansamycins
- Aminofructose 6-phosphate + ribose-5-phosphate <-> Iminoerythrose 4-phosphate + Sedoheptulose7-phosphate in the cytosol. 1-deoxy-1-imino-D-erythrose 4-phosphate synthase (EC 2.2.1.1), encoded by cdf:CD630_34600 or cdf:CD630_23210 or apv:Apar_0129 or cdf:CD630_23220 or cdf:CD630_34590 or rfa:A3L23_04943.

Carbon fixation in photosynthetic organisms
- D-fructose-6-phosphate + Glyceraldehyde3-phosphate <-> D-Xylulose5-phosphate + D-Erythrose4-phosphate in the cytosol. Transketolase, Putative (EC 2.2.1.1), encoded by cdf:CD630_34600 or cdf:CD630_23210 or apv:Apar_0129 or cdf:CD630_23220 or cdf:CD630_34590 or rfa:A3L23_04943.
- Glycerone-phosphate + D-Erythrose4-phosphate <-> Sedoheptulose 1,7-bisphosphate in the cytosol. Sedoheptulose 1,7-Bisphosphate D-Glyceraldehyde-3-Phosphate-Lyase (EC 4.1.2.-, 4.1.2.13), encoded by cdc:CD196_0388 or cdc:CD196_2932.

Sphingolipid metabolism
- Sulfatide + H2O <-> Cerebroside + Sulfate + H+ in the cytosol. Sulfatide sulfohydrolase (EC 3.1.6.1, 3.1.6.8), encoded by vir:X953_15095.
- 5-acetamido-3,5-dideoxy-D-glycero-beta-D-galacto-non-2-ulopyranosonate + Cerebroside <-> GM4 + H2O in the cytosol. Acylneuraminyl hydrolase (EC 3.2.1.18), encoded by tpyo:X956_00875.

Steroid hormone biosynthesis
- Estrone 3-sulfate + H2O -> Estrone + Sulfate + H+ in the cytosol. Estrone 3-sulfate sulfohydrolase (EC 3.1.6.1, 3.1.6.2), encoded by vir:X953_15095.

Xylene degradation
- 2-Hydroxy-5-methyl-cis,cis-muconic semialdehyde + H2O -> 2-Hydroxy-cis-hex-2,4-dienoate + Formate + H+ in the cytosol. 2-Hydroxy-5-methyl-cis,cis-muconic-semialdehyde formylhydrolase (EC 3.7.1.9), encoded by pnp:IJ22_48610.

nylon-6 oligomer degradation
- N-(6-Aminohexanoyl)-6-aminohexanoate + H2O <-> 2 Epsilcapramine in the cytosol. N-(6-Aminohexanoyl)-6-aminohexanoate amidohydrolase (EC 3.5.1.46), encoded by arr:ARUE_c40930.

molybdenum cofactor biosynthesis
- Molybdopterin + ATP <-> 5'-O-{[({[(5aR,8R,9aR)-2-amino-4-oxo-6-sulfanyl-7-sulfido-3,5,5a,8,9a,10-hexahydro-4H-pyrano[3,2-g]pteridin-8-yl]methoxy}phosphinato)oxy]phosphinato}adenosine + PPi in the cytosol. ATP:molybdopterin adenylyltransferase (EC 2.7.7.75), encoded by pdc:CDIF630_01900 or psub:Pelsub_P1356.
- Molybdate + 5'-O-{[({[(5aR,8R,9aR)-2-amino-4-oxo-6-sulfanyl-7-sulfido-3,5,5a,8,9a,10-hexahydro-4H-pyrano[3,2-g]pteridin-8-yl]methoxy}phosphinato)oxy]phosphinato}adenosine + H+ <-> Mo-molybdopterin + H2O + AMP in the cytosol. Adenylyl-Molybdopterin:Molybdate Molybdate Transferase (Amp-Forming) (EC 2.10.1.1), encoded by aai:AARI_04680 or lxl:KDY119_02433 or iva:Isova_2221 or vsh:BSZ05_14525 or cdc:CD196_0962 or dde:Dde_3228.

superpathway of (Kdo)2-lipid A biosynthesis
- D-Ribulose5-phosphate <-> D-Arabinose5-phosphate in the cytosol. D-Arabinose-5-Phosphate Aldose-Ketose-Isomerase (EC 5.3.1.13), encoded by ncb:C0V82_16690 or pdc:CDIF630_03312 or cdc:CD196_3443.

Steroid degradation
- 1,4-Androstadiene-3,17-dione + NADH + O2 + H+ -> 9alpha-Hydroxyandrosta-1,4-diene-3,17-dione + H2O + NAD in the cytosol. Androsta-1,4-Diene-3,17-Dione,Nadh:Oxygen Oxidoreductase (9Alpha-Hydroxylating) (EC 1.14.13.142), encoded by gmr:GmarT_59890.

glycerol degradation V
- Glycerone + Phosphoenolpyruvate -> Pyruvate + Glycerone-phosphate in the cytosol. Phosphoenolpyruvate:glycerone phosphotransferase (EC 2.7.1.121), encoded by mant:BHD05_11420 or alf:CFBP5473_16445 or aua:M673_19535.

Metabolism of xenobiotics by cytochrome P450
- Chloral hydrate + NADH + H+ <-> Trichloroethanol + H2O + NAD in the cytosol. Trichloroethanol:NAD+ oxidoreductase (EC 1.1.1.1), encoded by pfu:PF0075 or toc:Toce_0214.

Naphthalene degradation
- (2-Naphthyl)methanol + NAD <-> 2-Naphthaldehyde + NADH + H+ in the cytosol. Alcohol:Nad+ Oxidoreductase (EC 1.1.1.1), encoded by pfu:PF0075 or cdc:CD196_2753 or cdc:CD196_0353 or toc:Toce_0214 or pdc:CDIF630_03291.
- 1-Naphthalenemethanol + NAD <-> 1-Naphthaldehyde + NADH + H+ in the cytosol. 1-Hydroxymethylnaphthalene:Nad+ Oxidoreductase (EC 1.1.1.1), encoded by pfu:PF0075 or cdc:CD196_2753 or cdc:CD196_0353 or toc:Toce_0214 or pdc:CDIF630_03291.

Retinol metabolism
- Retinol + NAD <-> Retinal + NADH + H+ in the cytosol. Retinol Dehydrogenase (EC 1.1.1.1, 1.1.1.105), encoded by pfu:PF0075 or toc:Toce_0214.

Inositol phosphate metabolism
- (+)-chiro-inositol + NAD <-> (2R,3R,4S,5S,6R)-2,3,4,5,6-pentahydroxycyclohexanone + NADH + H+ in the cytosol. D-Chiro-Inositol:Nad+ Oxidoreductase (EC 1.1.1.18, 1.1.1.369), encoded by phy:AJ81_08215 or str:Sterm_4008.
- scyllo-Inositol + NADP <-> NADPH + H+ + 2-Inosose in the cytosol. scyllo-inositol:NADP+ oxidoreductase (EC 1.1.1.-, 1.1.1.371), encoded by cdc:CD196_2699.

Ether lipid metabolism
- Plasmenylethanolamine + H2O <-> 2-Acyl-1-(1-alkenyl)-sn-glycero-3-phosphate + H+ + Aminoethanol in the cytosol. R07385 (EC 3.1.4.4), encoded by dex:HWD60_04795.

Phosphonate and phosphinate metabolism
- Ciliatine + Pyruvate <-> Phosphonoacetaldehyde + L-Alanine in the cytosol. (2-Aminoethyl)phosphonate:pyruvate aminotransferase (EC 2.6.1.37), encoded by cdc:CD196_0687.
- Phosphonoacetaldehyde + H2O -> Phosphate + H+ + Acetaldehyde in the cytosol. 2-Phosphonoacetaldehyde phosphonohydrolase (EC 3.11.1.1), encoded by cdc:CD196_2693.

vancomycin resistance I
- ATP + D-Alanine + D-Lactate <-> (2R)-2-(D-Alanyloxy)propanoic acid + ADP + Phosphate in the cytosol. D-Alanine:(R)-Lactate Ligase (Adp-Forming) (EC 6.1.2.1), encoded by efa:EF2294.

Arachidonic acid metabolism
- 15(S)-HPETE + 2 GSH -> 15(S)-HETE + H2O + Oxidized glutathione in the cytosol. Glutathione: 15-HPETE oxidoreductase (EC 1.11.1.9), encoded by hyh:D3Y59_01250.
- 5(S)-HPETE + 2 GSH -> 5-HETE + H2O + Oxidized glutathione in the cytosol. Glutathione: 5-HPETE oxidoreductase (EC 1.11.1.9), encoded by hyh:D3Y59_01250.

acetyl-CoA fermentation to butanoate II
- 3-Hydroxybutanoyl-CoA + NADP <-> NADPH + H+ + Acetoacetyl-CoA in the cytosol. (S)-3-Hydroxybutanoyl-CoA:NADP+ oxidoreductase (EC 1.1.1.157, 1.1.1.36), encoded by cdf:CD630_10580.

Biosynthesis of vancomycin group antibiotics
- (S)-4-Hydroxymandelate + FMN <-> 4-Hydroxybenzoylformate + FMNH2 in the cytosol. rxn04482, encoded by cdc:CD196_1125 or cdc:CD196_2228.

Caprolactam degradation
- 2-Oxepanone + H2O -> 6-Hydroxyhexanoate + H+ in the cytosol. epsilon-Caprolactone lactonohydrolase (EC 3.1.1.-, 3.1.1.17), encoded by kphy:AOZ06_24390 or lmoi:VV02_16325.
- N-Cyclohexylformamide + H+ <-> Cyclohexyl isocyanide + H2O in the cytosol. N-cyclohexylformamide hydro-lyase (EC 4.2.1.103), encoded by mey:TM49_15320 or sip:N597_07555.

Biosynthesis of 12-, 14- and 16-membered macrolides
- dTDP-L-mycarose + Demethyllactenocin <-> Demethylmacrocin + dTDP in the cytosol. Dtdp-L-Mycarose:Demethyllactenocin 4'-O-Alpha-Mycarosyltransferase (EC 2.4.1.-), encoded by ag:AAD41824.

Aminoacyl-tRNA biosynthesis
- Glu-tRNA(Gln) + H2O + ATP + L-Glutamine <-> Gln-tRNA(Gln) + ADP + Phosphate + L-Glutamate + H+ in the cytosol. Glu-Trna(Gln):L-Glutamine Amido-Ligase(Adp-Forming) (EC 6.3.5.7), encoded by meth:MBMB1_0186.

Biosynthesis of siderophore group nonribosomal peptides
- Isochorismate + H2O <-> 2,3-Dihydroxy-2,3-dihydrobenzoate + Pyruvate in the cytosol. Isochorismate pyruvate-hydrolase (EC 3.3.2.1), encoded by thp:BG95_01290.

Tropane, piperidine and pyridine alkaloid biosynthesis
- (E)-Cinnamoyl-CoA + PLCT <-> (R)-Phenyllactyl-CoA + H+ + (E)-Cinnamate in the cytosol. (E)-cinnamoyl-CoA:(R)-phenyllactate CoA-transferase (EC 2.8.3.17), encoded by piv:NCTC13079_00074 or cby:CLM_3725.

superpathway of cytosolic glycolysis (plants), pyruvate dehydrogenase and TCA cycle
- NAD + CoA + 2-Oxoglutarate <-> NADH + CO2 + Succinyl-CoA in the cytosol. 2-Oxoglutarate dehydrogenase complex (EC 1.2.1.M9, 1.2.4.2, 1.8.1.4), encoded by cdc:CD196_0040 or cdc:CD196_0669.

N-Glycan biosynthesis
- Dolichyl phosphate + H+ + GDP-mannose <-> Dolichyl phosphate D-mannose + GDP in the cytosol. GDPmannose:dolichyl-phosphate O-beta-D-mannosyltransferase (EC 2.4.1.83), encoded by clg:Calag_0379 or hals:D7D81_14135.

cyanate degradation
- H+ + H2CO3 <-> H2O + CO2 in the cytosol. Carbonic acid hydro-lyase (EC 4.2.1.1), encoded by cdf:CD630_22130 or aza:AZKH_0511.

enterobacterial common antigen biosynthesis
- UDP-N-acetylglucosamine + Undecaprenylphosphate <-> Undecaprenyl diphospho N-acetyl-glucosamine + UMP in the cytosol. Udp-N-Acetyl-D-Glucosamine:Undecaprenyl-Phosphate N-Acetyl-D-Glucosamine Phosphotransferase (EC 2.7.8.33), encoded by pdc:CDIF630_01367.

Geraniol degradation
- 3-Hydroxy-3-(4-methylpent-3-en-1-yl)glutaryl-CoA <-> 7-Methyl-3-oxo-6-octenoyl-CoA + Acetate in the cytosol. 3-Hydroxy-3-(4-Methylpent-3-En-1-Yl)Glutaryl-Coa Acetate-Lyase (7-Methyl-3-Oxooct-6-Enoyl-Coa-Forming) (EC 4.1.3.26, 4.1.3.4), encoded by cdc:CD196_0747.

citrate lyase activation
- ATP + Dephospho-CoA <-> 2'-(5''-triphosphoribosyl)-3'-dephospho-CoA + Adenine in the cytosol. Atp:3'-Dephospho-Coa 5-Triphosphoribosyltransferase (EC 2.4.2.52, 2.7.8.25), encoded by auh:AWM75_07060.

L-methionine biosynthesis IV (archaea)
- 2 Reduced-ferredoxins + 3 H+ + H2S + L-Aspartate4-semialdehyde <-> 2 Oxidized-ferredoxins + H2O + Homocysteine in the cytosol. rxn41427_c (EC 2.8.1.m), no gene assigned.

ATP biosynthesis
- 3 H+ [extracellular] + H2O [extracellular] + ATP [cytosol] <-> ADP [cytosol] + Phosphate [cytosol] + 4 H+ [cytosol]. Coupling Factors (F0, F1 And Cf1) (EC 3.6.3.14, 7.1.2.2), no gene assigned.

L-histidine degradation I
- L-Histidine -> Urocanate + NH3 in the cytosol. Histidase (EC 4.3.1.3), no gene assigned.

nitrogen fixation I (ferredoxin)
- 16 H2O + 16 ATP + N2 + 8 Reduced-ferredoxins <-> 16 ADP + 16 Phosphate + 2 NH3 + 6 H+ + H2 + 8 Oxidized-ferredoxins in the cytosol. NITROGENASE-RXN (EC 1.18.6.1), no gene assigned.

nitrate reduction I (denitrification)
- Nitrite [extracellular] + Nitrate [extracellular] <-> Nitrite [cytosol] + Nitrate [cytosol]. Trans-Rxn0-239.Cp, no gene assigned.

iron reduction and absorption
- 2 Fe2+ [extracellular] <-> 2 Fe2+ [cytosol]. RXN-9458.ce, no gene assigned.

oleoresin monoterpene volatiles biosynthesis
- Geranyldiphosphate -> PPi + H+ + (-)-beta-Phellandrene in the cytosol. (-)-Beta-Phellandrene Synthase (EC 4.2.3.52), no gene assigned.

rubber biosynthesis
- Isopentenyldiphosphate + Farnesyldiphosphate -> trans,trans,cis-Geranylgeranyl diphosphate + PPi + H+ in the cytosol. Farnesyl Diphosphate:Isopentenyl Diphosphate Farnesyl Cistransferase (EC 2.5.1.-), no gene assigned.

L-lysine biosynthesis I
- Pyruvate + L-Aspartate4-semialdehyde -> Dihydrodipicolinate + 2 H2O + H+ in the cytosol. L-Aspartate-4-Semialdehyde Hydro-Lyase (Adding Pyruvate And Cyclizing) (EC 4.2.1.52), no gene assigned.

4-aminophenol degradation
- H2O + H+ + p-Aminophenol <-> NH3 + Quinol in the cytosol. benzene-1,4-diol synthase (EC 3.5.4.-), no gene assigned.

poly(ribitol phosphate) wall teichoic acid biosynthesis I (B. subtilis)
- Undecaprenyl diphospho N-acetyl-glucosamine + UDP-N-acetyl-D-mannosamine <-> N-Acetyl-beta-D-mannosaminyl-1,4-N-acetyl-D- glucosaminyldiphosphoundecaprenol + UDP in the cytosol. Udp-N-Acetyl-D-Mannosamine:N-Acetyl-Beta-D-Glucosaminyldiphosphoundecaprenol Beta-1,4-N-Acetylmannosaminyltransferase (EC 2.4.1.187), no gene assigned.